One subsystem of 1122979.3 (emmamglass/bacterialvaginosis_interactions), a genome-scale metabolic model of Prevotella amnii DSM 23384 = JCM 14753: 6 reactions and 7 genes.
The model file names no subsystems; reactions are grouped by the subsystem or pathway that their identifiers have in BiGG, VMH, KEGG or MetaCyc, so a group may be only a fragment of its pathway.
Gene identifiers with a prefix, such as spop:SporoP37_00155, appear to be sequence matches in KEGG and can belong to other species.

reaction | equation | compartment | EC | gene rule | PMID
Glyoxalase Ii | (R)-S-Lactoylglutathione + H2O <=> D-Lactate + GSH + H+ | cytosol | 3.1.2.6 | spop:SporoP37_00155 or pje:CRM71_10340 | -
Acetyl-Coa:Glyoxylate C-Acetyltransferase (Thioester-Hydrolysing, Carboxymethyl-Forming) | H2O + Acetyl-CoA + Glyoxalate => CoA + H+ + L-Malate | cytosol | 2.3.3.9, 4.1.3.2 | - | -
Malate Dehydrogenase (Oxaloacetate Decarboxylating) (Nadp+) | L-Malate + NADP <=> NADPH + CO2 + Pyruvate | cytosol | 1.1.1.40 | pje:CRM71_11075 | -
NTP:pyruvate O2-phosphotransferase | NTP + Pyruvate <=> NDP + Phosphoenolpyruvate + H+ | cytosol | 2.7.1.40 | mlp:MLM_2537 or pje:CRM71_12830 | -
ATP:pyruvate, water phosphotransferase | H2O + ATP + Pyruvate => Phosphate + AMP + Phosphoenolpyruvate + 3 H+ | cytosol | 2.7.9.2 | tmt:Tmath_0195 | -
Ppdk | ATP + Phosphate + Pyruvate => PPi + AMP + Phosphoenolpyruvate + 2 H+ | cytosol | 2.7.9.1 | pdn:HMPREF9137_2300 | -

Genes: mlp:MLM_2537, pje:CRM71_12830, tmt:Tmath_0195, spop:SporoP37_00155, pje:CRM71_10340, pdn:HMPREF9137_2300, pje:CRM71_11075

Subsystem: Pyruvate metabolism